Arginine and proline metabolism - Klebsiella oxytoca CAV1374
KEGG pathway koc00330
Organism: Klebsiella oxytoca CAV1374 (Prokaryotes > Bacteria > Enterobacteria > Klebsiella)
Genes are placed on KEGG's reference pathway by orthology. The organism may not use every step.
Class: Metabolism > Amino acid metabolism

[GABA biosynthesis, prokaryotes, putrescine => GABA (module M00136, complete in this genome)]
(1) Putrescine => gamma-L-Glutamylputrescine. ATP + L-Glutamate + Putrescine <=> ADP + Orthophosphate + gamma-L-Glutamylputrescine (R07414, EC 6.3.1.11). Catalysed by gamma-glutamylputrescine synthase: AB185_25200.
(2) gamma-L-Glutamylputrescine => gamma-Glutamyl-gamma-aminobutyraldehyde. gamma-L-Glutamylputrescine + H2O + Oxygen <=> gamma-Glutamyl-gamma-aminobutyraldehyde + Ammonia + Hydrogen peroxide (R07415, EC 1.4.3.-). Catalysed by gamma-glutamylputrescine oxidase: AB185_25220.
(3) gamma-Glutamyl-gamma-aminobutyraldehyde => 4-(L-gamma-Glutamylamino)butanoate. gamma-Glutamyl-gamma-aminobutyraldehyde + NAD+ + H2O <=> 4-(L-gamma-Glutamylamino)butanoate + NADH + H+ (R07417, EC 1.2.1.99). Catalysed by 4-(gamma-glutamylamino)butanal dehydrogenase: AB185_25215. Alternatively: gamma-Glutamyl-gamma-aminobutyraldehyde + NADP+ + H2O <=> 4-(L-gamma-Glutamylamino)butanoate + NADPH + H+ (R07418, EC 1.2.1.99). Catalysed by 4-(gamma-glutamylamino)butanal dehydrogenase: AB185_25215.
(4) 4-(L-gamma-Glutamylamino)butanoate => 4-Aminobutanoate. 4-(L-gamma-Glutamylamino)butanoate + H2O <=> 4-Aminobutanoate + L-Glutamate (R07419, EC 3.5.1.94). Catalysed by gamma-glutamyl-gamma-aminobutyrate hydrolase: AB185_25205.

[Arginine succinyltransferase pathway, arginine => glutamate (module M00879, complete in this genome)]
(1) L-Arginine => N2-Succinyl-L-arginine. Succinyl-CoA + L-Arginine <=> CoA + N2-Succinyl-L-arginine (R00832, EC 2.3.1.109). Catalysed by arginine N-succinyltransferase: AB185_24055.
(2) N2-Succinyl-L-arginine => N2-Succinyl-L-ornithine. N2-Succinyl-L-arginine + 2 H2O <=> N2-Succinyl-L-ornithine + CO2 + 2 Ammonia (R04189, EC 3.5.3.23). Catalysed by succinylarginine dihydrolase: AB185_24045.
(3) N2-Succinyl-L-ornithine => N-Succinyl-L-glutamate 5-semialdehyde. N2-Succinyl-L-ornithine + 2-Oxoglutarate <=> N-Succinyl-L-glutamate 5-semialdehyde + L-Glutamate (R04217, EC 2.6.1.81). Catalysed by succinylornithine aminotransferase: AB185_24060.
(4) N-Succinyl-L-glutamate 5-semialdehyde => N-Succinyl-L-glutamate. N-Succinyl-L-glutamate 5-semialdehyde + NAD+ + H2O <=> N-Succinyl-L-glutamate + NADH + H+ (R05049, EC 1.2.1.71). Catalysed by succinylglutamic semialdehyde dehydrogenase: astD (AB185_24050).
(5) N-Succinyl-L-glutamate => L-Glutamate. N-Succinyl-L-glutamate + H2O <=> L-Glutamate + Succinate (R00411, EC 3.5.1.96). Catalysed by succinylglutamate desuccinylase: AB185_24040.

[Polyamine biosynthesis, arginine => agmatine => putrescine => spermidine (module M00133, complete in this genome)]
(1) L-Arginine => Agmatine. L-Arginine <=> Agmatine + CO2 (R00566, EC 4.1.1.19). Catalysed by arginine decarboxylase: AB185_11415.
(2) Agmatine => Putrescine. Agmatine + H2O <=> Putrescine + Urea (R01157, EC 3.5.3.11). Catalysed by agmatinase: AB185_11420.
(3) New starting compound: S-Adenosyl-L-methionine => S-Adenosylmethioninamine. S-Adenosyl-L-methionine + H+ <=> S-Adenosylmethioninamine + CO2 (R00178, EC 4.1.1.50). Catalysed by S-adenosylmethionine decarboxylase: AB185_31335.
(4) S-Adenosylmethioninamine + Putrescine => Spermidine. S-Adenosylmethioninamine + Putrescine <=> 5'-Methylthioadenosine + Spermidine (R01920, EC 2.5.1.16). Catalysed by spermidine synthase: AB185_31330.

[Proline biosynthesis, glutamate => proline (module M00015, complete in this genome)]
(1) L-Glutamate => L-Glutamyl 5-phosphate. ATP + L-Glutamate <=> ADP + L-Glutamyl 5-phosphate (R00239, EC 2.7.2.11). Catalysed by glutamate 5-kinase: AB185_30200.
(2) L-Glutamyl 5-phosphate => L-Glutamate 5-semialdehyde. L-Glutamate 5-semialdehyde + Orthophosphate + NADP+ <=> L-Glutamyl 5-phosphate + NADPH + H+ (R03313, EC 1.2.1.41). Catalysed by glutamate-5-semialdehyde dehydrogenase: AB185_30205.
(3) L-Glutamate 5-semialdehyde <=> (S)-1-Pyrroline-5-carboxylate. L-Glutamate 5-semialdehyde <=> (S)-1-Pyrroline-5-carboxylate + H2O (R03314). Non-enzymatic.
(4) (S)-1-Pyrroline-5-carboxylate <=> L-Proline. L-Proline + NADP+ <=> (S)-1-Pyrroline-5-carboxylate + NADPH + H+ (R01251, EC 1.5.1.2). Catalysed by pyrroline-5-carboxylate reductase: AB185_20840, AB185_29880.

[Proline degradation, proline => glutamate (module M00970, complete in this genome)]
(1) L-Proline => (S)-1-Pyrroline-5-carboxylate. L-Proline + Quinone <=> (S)-1-Pyrroline-5-carboxylate + Hydroquinone (R01253, EC 1.5.5.2). Catalysed by RHH-type transcriptional regulator, proline utilization regulon repressor / proline dehydrogenase / delta 1-pyrroline-5-carboxylate dehydrogenase: putA (AB185_25115).
(2) (S)-1-Pyrroline-5-carboxylate <=> L-Glutamate 5-semialdehyde. L-Glutamate 5-semialdehyde <=> (S)-1-Pyrroline-5-carboxylate + H2O (R03314). Non-enzymatic.
(3) L-Glutamate 5-semialdehyde => L-Glutamate. L-Glutamate 5-semialdehyde + NADP+ + H2O <=> L-Glutamate + NADPH + H+ (R13148, EC 1.2.1.88). Catalysed by RHH-type transcriptional regulator, proline utilization regulon repressor / proline dehydrogenase / delta 1-pyrroline-5-carboxylate dehydrogenase: putA.

[Further reactions]
* (S)-1-Pyrroline-5-carboxylate <=> L-Proline. L-Proline + NAD+ <=> (S)-1-Pyrroline-5-carboxylate + NADH + H+ (R01248, EC 1.5.1.2). Catalysed by pyrroline-5-carboxylate reductase: AB185_20840, AB185_29880.
* L-Ornithine => Putrescine. L-Ornithine <=> Putrescine + CO2 (R00670, EC 4.1.1.17). Catalysed by ornithine decarboxylase: AB185_11285.
* 4-Guanidinobutanamide => 4-Guanidinobutanoate. 4-Guanidinobutanamide + H2O <=> 4-Guanidinobutanoate + Ammonia (R03180, EC 3.5.1.4). Catalysed by amidase: AB185_22745, AB185_32610, AB185_28430.
* 4-Guanidinobutanoate <=> 4-Aminobutanoate. 4-Guanidinobutanoate + H2O <=> 4-Aminobutanoate + Urea (R01990, EC 3.5.3.7). Catalysed by guanidinobutyrase: AB185_13735.
* 4-Aminobutyraldehyde => 4-Aminobutanoate. 4-Aminobutyraldehyde + NAD+ + H2O <=> 4-Aminobutanoate + NADH + H+ (R02549, EC 1.2.1.19). Catalysed by aminobutyraldehyde dehydrogenase: AB185_21945.
* Putrescine => N-Acetylputrescine. Acetyl-CoA + Putrescine <=> CoA + N-Acetylputrescine (R01154, EC 2.3.1.57). Catalysed by diamine N-acetyltransferase: AB185_20310.
* Putrescine => 4-Aminobutyraldehyde. Putrescine + 2-Oxoglutarate <=> 4-Aminobutyraldehyde + L-Glutamate (R01155, EC 2.6.1.82). Catalysed by putrescine aminotransferase: AB185_10580.
* Creatinine <=> Creatine. Creatinine + H2O <=> Creatine (R01884, EC 3.5.2.10). Catalysed by creatinine amidohydrolase: AB185_21055.
* Creatinine => N-Methylhydantoin. Creatinine + H2O <=> N-Methylhydantoin + Ammonia (R02922, EC 3.5.4.21). Catalysed by cytosine/creatinine deaminase: AB185_28130, AB185_09210.
* L-Glutamate 5-semialdehyde => L-Glutamate. L-Glutamate 5-semialdehyde + NAD+ + H2O <=> L-Glutamate + NADH + H+ (R00245, EC 1.2.1.88). Catalysed by RHH-type transcriptional regulator, proline utilization regulon repressor / proline dehydrogenase / delta 1-pyrroline-5-carboxylate dehydrogenase: putA.
* (S)-1-Pyrroline-5-carboxylate => L-Glutamate. (S)-1-Pyrroline-5-carboxylate + NAD+ + 2 H2O <=> L-Glutamate + NADH + H+ (R00707, EC 1.2.1.88). Catalysed by RHH-type transcriptional regulator, proline utilization regulon repressor / proline dehydrogenase / delta 1-pyrroline-5-carboxylate dehydrogenase: putA.
* L-1-Pyrroline-3-hydroxy-5-carboxylate => Hydroxyproline. Hydroxyproline + NAD+ <=> L-1-Pyrroline-3-hydroxy-5-carboxylate + NADH + H+ (R03291, EC 1.5.1.2). Catalysed by pyrroline-5-carboxylate reductase: AB185_20840, AB185_29880.
* L-1-Pyrroline-3-hydroxy-5-carboxylate => Hydroxyproline. Hydroxyproline + NADP+ <=> L-1-Pyrroline-3-hydroxy-5-carboxylate + NADPH + H+ (R03293, EC 1.5.1.2). Catalysed by pyrroline-5-carboxylate reductase: AB185_20840, AB185_29880.
* L-4-Hydroxyglutamate semialdehyde => L-erythro-4-Hydroxyglutamate. L-erythro-4-Hydroxyglutamate + NADH + H+ <=> L-4-Hydroxyglutamate semialdehyde + NAD+ + H2O (R05051, EC 1.2.1.88). Catalysed by RHH-type transcriptional regulator, proline utilization regulon repressor / proline dehydrogenase / delta 1-pyrroline-5-carboxylate dehydrogenase: putA.
* L-erythro-4-Hydroxyglutamate => (4R)-4-Hydroxy-2-oxoglutarate. L-erythro-4-Hydroxyglutamate + 2-Oxoglutarate <=> (4R)-4-Hydroxy-2-oxoglutarate + L-Glutamate (R05052, EC 2.6.1.1). Catalysed by aspartate aminotransferase: AB185_25735; aspartate aminotransferase: AB185_26360.
* L-1-Pyrroline-3-hydroxy-5-carboxylate => L-erythro-4-Hydroxyglutamate. L-1-Pyrroline-3-hydroxy-5-carboxylate + NAD+ + 2 H2O <=> L-erythro-4-Hydroxyglutamate + NADH + H+ (R04444, EC 1.2.1.88). Catalysed by RHH-type transcriptional regulator, proline utilization regulon repressor / proline dehydrogenase / delta 1-pyrroline-5-carboxylate dehydrogenase: putA.
* L-1-Pyrroline-3-hydroxy-5-carboxylate => L-erythro-4-Hydroxyglutamate. L-1-Pyrroline-3-hydroxy-5-carboxylate + NADP+ + 2 H2O <=> L-erythro-4-Hydroxyglutamate + NADPH + H+ (R04445, EC 1.2.1.88). Catalysed by RHH-type transcriptional regulator, proline utilization regulon repressor / proline dehydrogenase / delta 1-pyrroline-5-carboxylate dehydrogenase: putA.
* Peptide => L-Proline. Peptide + H2O <=> L-Proline + Peptide (R00135, EC 3.4.11.5). Catalysed by proline iminopeptidase: AB185_16645.

[Modules complete in this genome]
* Polyamine biosynthesis, arginine => agmatine => putrescine => spermidine (M00133)
* GABA biosynthesis, prokaryotes, putrescine => GABA (M00136)
* Proline biosynthesis, glutamate => proline (M00015)
* Arginine succinyltransferase pathway, arginine => glutamate (M00879)
* Proline degradation, proline => glutamate (M00970)
